# De Novo Triacylglycerol Biosynthesis TG(22:2(13Z,16Z)/22:5(7Z,10Z,13Z,16Z,19Z)/20:5(5Z,8Z,11Z,14Z,17Z)) (PW139949)

Organism: Mus musculus
Category: Metabolic
Propagated by homology from PW026082

## Description
A triglyceride (TG, triacylglycerol, TAG, or triacylglyceride) is an ester derived from glycerol and three fatty acids. Triglycerides are the main constituents of body fat in humans and other animals, as well as vegetable fat. They are also present in the blood to enable the bidirectional transference of adipose fat and blood glucose from the liver, and are a major component of human skin oils. (Wikipedia) De novo biosynthesis of triglycerides is also known as the phosphatidic acid pathway, and it is mainly associated with the liver and adipose tissue. All membrane-localized enzymes are coloured dark green in the image. First, dihydroxyacetone phosphate (or glycerone phosphate) from glycolysis is used by the cytosolic enzyme glycerol-3-phosphate dehydrogenase [NAD(+)] to synthesize sn-glycerol 3-phosphate. Second, the mitochondrial outer membrane enzyme glycerol-3-phosphate acyltransferase esterifies an acyl-group to the sn-1 position of sn-glycerol 3-phosphate to form 1-acyl-sn-glycerol 3-phosphate (lysophosphatidic acid or LPA). The next three steps are localized to the endoplasmic reticulum membrane. The enzyme 1-acyl-sn-glycerol-3-phosphate acyltransferase converts LPA into phosphatidic acid (1,2-diacyl-sn-glycerol 3-phosphate) by esterifying an acyl-group to the sn-2 position of the glycerol backbone. Next, magnesium-dependent phosphatidate phosphatase catalyzes the conversion of phosphatidic acid into diacylglycerol. Last, the enzyme diacylglycerol O-acyltransferase synthesizes triacylglycerol from diacylglycerol and a fatty acyl-CoA.

## Reactions among these elements
1. Dihydroxyacetone phosphate + NADH => Glycerol 3-phosphate + NAD; catalysed by Glycerol-3-phosphate dehydrogenase [NAD(+)], cytoplasmic (Gpd1)
2. Docosadienoyl-CoA + Glycerol 3-phosphate => Coenzyme A + LysoPA(22:2(13Z,16Z)/0:0); catalysed by Glycerol-3-phosphate acyltransferase (Gpam)
3. LysoPA(22:2(13Z,16Z)/0:0) + Clupanodonoyl-CoA => Coenzyme A + PA(22:2(13Z,16Z)/22:5(7Z,10Z,13Z,16Z,19Z)); catalysed by 1-Acyl-sn-glycerol-3-phosphate acyltransferase (Agpat2)
4. PA(22:2(13Z,16Z)/22:5(7Z,10Z,13Z,16Z,19Z)) + Water => DG(22:2(13Z,16Z)/22:5(7Z,10Z,13Z,16Z,19Z)/0:0) + Phosphate; catalysed by Phosphatidate phosphatase (Lpin1)
5. DG(22:2(13Z,16Z)/22:5(7Z,10Z,13Z,16Z,19Z)/0:0) + Eicosapentaenoyl-CoA => TG(22:2(13Z,16Z)/22:5(7Z,10Z,13Z,16Z,19Z)/20:5(5Z,8Z,11Z,14Z,17Z)) + Coenzyme A; catalysed by Diacylglycerol O-acyltransferase

## Proteins
Glycerol-3-phosphate dehydrogenase [NAD(+)], cytoplasmic (Gpd1, P13707); Glycerol-3-phosphate dehydrogenase [NAD(+)], cytoplasmic (Gpd1, Q5DTS5); Glycerol-3-phosphate acyltransferase; 1-acyl-sn-glycerol-3-phosphate acyltransferase

## Genes in the diagram
Gpam, Agpat1, Lpin1, Dgat1

## Metabolites
Clupanodonoyl-CoA; Coenzyme A; DG(22:2(13Z,16Z)/22:5(7Z,10Z,13Z,16Z,19Z)/0:0); Dihydroxyacetone phosphate; Docosadienoyl-CoA; Eicosapentaenoyl-CoA; Glycerol 3-phosphate; Hydrogen Ion; LysoPA(22:2(13Z,16Z)/0:0); NAD; NADH; PA(22:2(13Z,16Z)/22:5(7Z,10Z,13Z,16Z,19Z)); Phosphate; TG(22:2(13Z,16Z)/22:5(7Z,10Z,13Z,16Z,19Z)/20:5(5Z,8Z,11Z,14Z,17Z)); Water